AGORA2 Yersinia pseudotuberculosis B 6863: Cholesterol metabolism
Organism: Yersinia pseudotuberculosis B 6863
5 reactions and 8 genes.

reaction | equation | compartment | EC | gene rule | PMID
Dimethylallyltranstransferase | Dimethylallyl diphosphate + Isopentenyl diphosphate => Geranyl diphosphate + Diphosphate | cytosol | 2.5.1.1 | unknown gene and (QZ04_RS00405 or ispA [WP_011191863.1]) and (QZ04_RS17390 or WP_002210177.1) and unknown gene | -
Geranyltranstransferase | Geranyl diphosphate + Isopentenyl diphosphate => Farnesyl diphosphate + Diphosphate | cytosol | 2.5.1.10 | ((QZ04_RS00405 or ispA [WP_011191863.1]) and unknown gene and (WP_002210177.1 or QZ04_RS17390) and unknown gene) or (ispA [WP_011191863.1] or QZ04_RS00405) | -
Farnesyltranstransferase | Farnesyl diphosphate + Isopentenyl diphosphate => 2-trans,6-trans,10-trans-geranylgeranyl diphosphate(3-) + Diphosphate | cytosol | 2.5.1.29 | QZ04_RS17390 or WP_002210177.1 | -
Farnesyltranstransferase (Trans, Trans, Cis-Geranylgeranyl Diphosphate-Generating) | Farnesyl diphosphate + Isopentenyl diphosphate => Diphosphate + trans,trans,cis-Geranylgeranyl diphosphate | cytosol | 2.5.1.- | QZ04_RS11910 | -
Squalene epoxidase (nad[c]) | H+ + NADH + O2 + squalene => (S)-2,3-epoxysqualene + H2O + NAD+ | cytosol | - | sodA [WP_002209614.1] or sodB [WP_012304026.1] or WP_038825287.1 | -

Genes: QZ04_RS00405, ispA, QZ04_RS17390, WP_002210177.1, QZ04_RS11910, sodA, sodB, WP_038825287.1